One subsystem of iNJ661_middlebrook_ficha2 (rocobull/Trabalho_BS_Grupo1), a genome-scale metabolic model of an organism or community that the file does not name: 3 reactions.
The model file names no subsystems; reactions are grouped by the subsystem or pathway that their identifiers have in BiGG, VMH, KEGG or MetaCyc, so a group may be only a fragment of its pathway.

1. acetyl-CoA synthase (propionate), EC 6.2.1.17
   ATP + CoA + Propionate (n-C3:0) → AMP + Propanoyl-CoA + Diphosphate  (cytoplasm)

2. Propionyl-CoA carboxylase, EC 6.4.1.3
   ATP + Bicarbonate + Propanoyl-CoA → ADP + H+ + (S)-Methylmalonyl-CoA + Phosphate  (cytoplasm)

3. Methylmalonyl-CoA mutase
   Succinyl-CoA ⇌ (R)-Methylmalonyl-CoA  (cytoplasm)

Subsystem: Propanoate metabolism